Cardiolipin Biosynthesis CL(18:2(9Z,12Z)/18:4(6Z,9Z,12Z,15Z)/22:5(4Z,7Z,10Z,13Z,16Z)/18:2(9Z,12Z)) (SMP0295813)

Organism: Mus musculus
Category: Metabolite Pathway / Metabolic

Summary
Cardiolipin (CL) is an important component of the inner mitochondrial membrane where it constitutes about 20% of the total lipid composition. It is essential for the optimal function of numerous enzymes that are involved in mitochondrial energy metabolism (Wikipedia). Cardiolipin biosynthesis occurs mainly in the mitochondria, but there also exists an alternative synthesis route for CDP-diacylglycerol that takes place in the endoplasmic reticulum. This second route may supplement this pathway. All membrane-localized enzymes are coloured dark green in the image. First, dihydroxyacetone phosphate (or glycerone phosphate) from glycolysis is used by the cytosolic enzyme glycerol-3-phosphate dehydrogenase [NAD(+)] to synthesize sn-glycerol 3-phosphate. Second, the mitochondrial outer membrane enzyme glycerol-3-phosphate acyltransferase esterifies an acyl-group to the sn-1 position of sn-glycerol 3-phosphate to form 1-acyl-sn-glycerol 3-phosphate (lysophosphatidic acid or LPA). Third, the enzyme 1-acyl-sn-glycerol-3-phosphate acyltransferase converts LPA into phosphatidic acid (PA or 1,2-diacyl-sn-glycerol 3-phosphate) by esterifying an acyl-group to the sn-2 position of the glycerol backbone. PA is then transferred to the inner mitochondrial membrane to continue cardiolipin synthesis. Fourth, magnesium-dependent phosphatidate cytidylyltransferase catalyzes the conversion of PA into CDP-diacylglycerol. Fifth, CDP-diacylglycerol--glycerol-3-phosphate 3-phosphatidyltransferase synthesizes phosphatidylglycerophosphate (PGP). Sixth, phosphatidylglycerophosphatase and protein-tyrosine phosphatase dephosphorylates PGP to form phosphatidylglycerol (PG). Last, cardiolipin synthase catalyzes the synthesis of cardiolipin by transferring a phosphatidyl group from a second CDP-diacylglycerol to PG. It requires a divalent metal cation cofactor.

References
PMID 3027100, PMID 3755721, PMID 3015943, PMID 1721057, PMID 16682971, PMID 16141072